PHAs Metabolism in an organism or community that the file does not name
Subsystem of SRR9205634.asm1 (Gibbons-Lab/2021_microbiome_course_data), a genome-scale metabolic model of an organism or community that the file does not name. It holds 72 reactions and 3 genes.
The model file names no subsystems; reactions are grouped by the subsystem or pathway that their identifiers have in BiGG, VMH, KEGG or MetaCyc, so a group may be only a fragment of its pathway.

1. 3 Hydroxyacyl ACPCoA Transacylase (3HAACOAT80)
   (R)-3-Hydroxyoctanoyl-[acyl-carrier protein] + CoA ⇌ Acyl carrier protein + (R)-Hydroxyoctanoyl-CoA  (cytosol)
   MetaNetX MNXR94875

2. 3 hydroxyacyl Coa dehydratase   3R  3 hydroxyoctanoyl CoA (RECOAH3)
   (R)-Hydroxyoctanoyl-CoA ⇌ H2O + Trans-Oct-2-enoyl-CoA  (cytosol)

3. R hydroxy acyl CoA thioesterase  C80 (RHACOAE80)
   (R)-Hydroxyoctanoyl-CoA + H2O → 3 hydroxyoctanoic acid + CoA + H+  (cytosol)

4. R 3 Hydroxyacid Acyl CoA Synthetase  C80 (ACSPHAC80)
   3 hydroxyoctanoic acid + ATP + CoA → (R)-Hydroxyoctanoyl-CoA + AMP + Diphosphate  (cytosol)
   Genes: k141_28_33 or k141_45_73

5. 3R  3 Hydroxyacyl CoANADP oxidoreductase (RHACOAR80), EC 1.1.1.36
   3-Oxooctanoyl-CoA + H+ + NADPH ⇌ (R)-Hydroxyoctanoyl-CoA + NADP+  (cytosol)
   Genes: k141_46_34
   MetaNetX MNXR104024

6. R 3 Hydroxyacid Acyl CoA Synthetase  C40 (ACSPHAC40)
   ATP + (R)-3-Hydroxybutanoate + CoA → (R)-3-Hydroxybutyryl-CoA + AMP + Diphosphate  (cytosol)
   Genes: k141_28_33 or k141_45_73

7. 3R  3 Hydroxyacyl CoANADP oxidoreductase (RHACOAR100), EC 1.1.1.36
   3-Oxodecanoyl-CoA + H+ + NADPH ⇌ (R)-Hydroxydecanoyl-CoA + NADP+  (cytosol)
   Genes: k141_46_34
   MetaNetX MNXR104020

8. R hydroxy acyl CoA thioesterase  C100 (RHACOAE100)
   (R)-Hydroxydecanoyl-CoA + H2O → 3 hydroxydecanoic acid + CoA + H+  (cytosol)

9. R 3 Hydroxyacid Acyl CoA Synthetase  C100 (ACSPHAC100)
   3 hydroxydecanoic acid + ATP + CoA → (R)-Hydroxydecanoyl-CoA + AMP + Diphosphate  (cytosol)
   Genes: k141_28_33 or k141_45_73

10. R  Hydroxyacyl CoANADP oxidoreductase (RHACOAR120)
   3-Oxododecanoyl-CoA + H+ + NADPH ⇌ (R)-3-Hydroxydodecanoyl-CoA + NADP+  (cytosol)
   Genes: k141_46_34
   Rhea 45848, 45849; MetaNetX MNXR104021

11. R hydroxy acyl CoA thioesterase  C120 (RHACOAE120)
   (R)-3-Hydroxydodecanoyl-CoA + H2O → 3 Hydroxydodecanoic acid + CoA + H+  (cytosol)

12. R 3 Hydroxyacid Acyl CoA Synthetase  C120 (ACSPHAC120)
   3 Hydroxydodecanoic acid + ATP + CoA → (R)-3-Hydroxydodecanoyl-CoA + AMP + Diphosphate  (cytosol)
   Genes: k141_28_33 or k141_45_73

13. R  Hydroxyacyl CoANADP oxidoreductase (RHACOAR121d5)
   3 oxo 5Z dodedecenyl CoA + H+ + NADPH ⇌ (R)-Hydroxydodecanoyl-5-en-CoA + NADP+  (cytosol)
   Genes: k141_46_34

14. R hydroxy acyl CoA thioesterase  C121 (RHACOAE121)
   (R)-Hydroxydodecanoyl-5-en-CoA + H2O → 3 Hydroxydodecanoic 5 en acid + CoA + H+  (cytosol)

15. R 3 Hydroxyacid Acyl CoA Synthetase  C121 (ACSPHAC121)
   3 Hydroxydodecanoic 5 en acid + ATP + CoA → (R)-Hydroxydodecanoyl-5-en-CoA + AMP + Diphosphate  (cytosol)
   Genes: k141_28_33 or k141_45_73

16. R  Hydroxyacyl CoANADP oxidoreductase (RHACOAR121d6)
   3 oxo 6Z dodedecenyl CoA + H+ + NADPH ⇌ 3 hydroxy 6Z dodedecenyl CoA + NADP+  (cytosol)
   Genes: k141_46_34

17. R hydroxy acyl CoA thioesterase  C121d6 (RHACOAE121d6)
   3 hydroxy 6Z dodedecenyl CoA + H2O → 3 Hydroxydodecanoic 6 en acid + CoA + H+  (cytosol)

18. R 3 Hydroxyacid Acyl CoA Synthetase  C121d6 (ACSPHAC121d6)
   3 Hydroxydodecanoic 6 en acid + ATP + CoA → 3 hydroxy 6Z dodedecenyl CoA + AMP + Diphosphate  (cytosol)
   Genes: k141_28_33 or k141_45_73

19. 3R  3 Hydroxyacyl CoANADP oxidoreductase (RHACOAR140), EC 1.1.1.36
   3-Oxotetradecanoyl-CoA + H+ + NADPH ⇌ (R)-3-hydroxytetradecanoyl-coa + NADP+  (cytosol)
   Genes: k141_46_34
   MetaNetX MNXR104022

20. R hydroxy acyl CoA thioesterase  C140 (RHACOAE140)
   (R)-3-hydroxytetradecanoyl-coa + H2O → 3 Hydroxytetradecanoic acid + CoA + H+  (cytosol)

21. R 3 Hydroxyacid Acyl CoA Synthetase  C140 (ACSPHAC140)
   3 Hydroxytetradecanoic acid + ATP + CoA → (R)-3-hydroxytetradecanoyl-coa + AMP + Diphosphate  (cytosol)
   Genes: k141_28_33 or k141_45_73

22. R  Hydroxyacyl CoANADP oxidoreductase (RHACOAR141d5)
   3 oxo 5Z tetradecenyl CoA + H+ + NADPH ⇌ 3 hydroxy 5Z tetradecenyl CoA + NADP+  (cytosol)
   Genes: k141_46_34

23. R hydroxy acyl CoA thioesterase  C141 (RHACOAE141d5)
   3 hydroxy 5Z tetradecenyl CoA + H2O → 3 hydroxy 5Z tetradecenic acid + CoA + H+  (cytosol)

24. R 3 Hydroxyacid Acyl CoA Synthetase  C141 (ACSPHAC141d5)
   3 hydroxy 5Z tetradecenic acid + ATP + CoA → 3 hydroxy 5Z tetradecenyl CoA + AMP + Diphosphate  (cytosol)
   Genes: k141_28_33 or k141_45_73

25. R  Hydroxyacyl CoANADP oxidoreductase (RHACOAR141d7)
   3 oxo 7Z tetradecenyl CoA + H+ + NADPH ⇌ (R)-3-hydroxy-cis-myristol-7-eoyl-CoA + NADP+  (cytosol)
   Genes: k141_46_34

26. R hydroxy acyl CoA thioesterase  C141 (RHACOAE141)
   (R)-3-hydroxy-cis-myristol-7-eoyl-CoA + H2O → 3 hydroxy cis myristol 7 en + CoA + H+  (cytosol)

27. R 3 Hydroxyacid Acyl CoA Synthetase  C141 (ACSPHAC141)
   3 hydroxy cis myristol 7 en + ATP + CoA → (R)-3-hydroxy-cis-myristol-7-eoyl-CoA + AMP + Diphosphate  (cytosol)
   Genes: k141_28_33 or k141_45_73

28. R  Hydroxyacyl CoANADP oxidoreductase (RHACOAR142)
   3 oxo 5Z 8Z tetradec dienyl CoA + H+ + NADPH ⇌ 3 hydroxy 5Z 8Z tetradecedienyl CoA + NADP+  (cytosol)
   Genes: k141_46_34

29. R hydroxy acyl CoA thioesterase  C142 (RHACOAE142)
   3 hydroxy 5Z 8Z tetradecedienyl CoA + H2O → 3 hydroxy 5Z 8Z tetradecedienic acid + CoA + H+  (cytosol)

30. R 3 Hydroxyacid Acyl CoA Synthetase  C142 (ACSPHAC142)
   3 hydroxy 5Z 8Z tetradecedienic acid + ATP + CoA → 3 hydroxy 5Z 8Z tetradecedienyl CoA + AMP + Diphosphate  (cytosol)
   Genes: k141_28_33 or k141_45_73

31. 3R  3 Hydroxyacyl CoANADP oxidoreductase (RHACOAR60), EC 1.1.1.36
   3-Oxohexanoyl-CoA + H+ + NADPH ⇌ (R)-Hydroxyhexanoyl-CoA + NADP+  (cytosol)
   Genes: k141_46_34
   MetaNetX MNXR104023

32. R hydroxy acyl CoA thioesterase  C60 (RHACOAE60)
   (R)-Hydroxyhexanoyl-CoA + H2O → 3 hydroxyhexanoic acid + CoA + H+  (cytosol)

33. R 3 Hydroxyacid Acyl CoA Synthetase  C60 (ACSPHAC60)
   3 hydroxyhexanoic acid + ATP + CoA → (R)-Hydroxyhexanoyl-CoA + AMP + Diphosphate  (cytosol)
   Genes: k141_28_33 or k141_45_73

34. 3R  3 Hydroxyacyl CoANADP oxidoreductase (RHACOAR70)
   3 oxoheptanoyl CoA + H+ + NADPH ⇌ 3 Hydroxyheptanoyl CoA + NADP+  (cytosol)
   Genes: k141_46_34

35. R hydroxy acyl CoA thioesterase  C70 (RHACOAE70)
   3 Hydroxyheptanoyl CoA + H2O → 3 hydroxyheptanoic acid + CoA + H+  (cytosol)

36. R 3 Hydroxyacid Acyl CoA Synthetase  C70 (ACSPHAC70)
   3 hydroxyheptanoic acid + ATP + CoA → 3 Hydroxyheptanoyl CoA + AMP + Diphosphate  (cytosol)
   Genes: k141_28_33 or k141_45_73

37. 3R  3 Hydroxyacyl CoANADP oxidoreductase (RHACOAR90)
   3 Oxononanoyl CoA + H+ + NADPH ⇌ 3 Hydroxynonanoyl CoA + NADP+  (cytosol)
   Genes: k141_46_34

38. R hydroxy acyl CoA thioesterase  C90 (RHACOAE90)
   3 Hydroxynonanoyl CoA + H2O → 3 hydroxynonanoic acid + CoA + H+  (cytosol)

39. R 3 Hydroxyacid Acyl CoA Synthetase  C90 (ACSPHAC90)
   3 hydroxynonanoic acid + ATP + CoA → 3 Hydroxynonanoyl CoA + AMP + Diphosphate  (cytosol)
   Genes: k141_28_33 or k141_45_73

40. R  Hydroxyacyl CoANADP oxidoreductase (RHACOARP100)
   3 Oxophenyldecanoyl CoA + H+ + NADPH ⇌ 3 Hydroxyphenyldecanoyl CoA + NADP+  (cytosol)
   Genes: k141_46_34

41. R hydroxy phenyl acyl CoA thioesterase  Phenyl C100 (RHACOAEP100)
   3 Hydroxyphenyldecanoyl CoA + H2O → 3 Hydroxy 10 phenyldecanoic acid + CoA + H+  (cytosol)

42. R 3 Hydroxyacid Acyl CoA Synthetase  Phenyl C100 (ACSPHACP100)
   3 Hydroxy 10 phenyldecanoic acid + ATP + CoA → 3 Hydroxyphenyldecanoyl CoA + AMP + Diphosphate  (cytosol)
   Genes: k141_45_73

43. R  Hydroxyacyl CoANADP oxidoreductase (RHACOARP40)
   3 Oxophenylbutanoyl CoA + H+ + NADPH ⇌ 3 Hydroxyphenylbutanoyl CoA + NADP+  (cytosol)
   Genes: k141_46_34

44. R hydroxy phenyl acyl CoA thioesterase  Phenyl C40 (RHACOAEP40)
   3 Hydroxyphenylbutanoyl CoA + H2O → 3 Hydroxyphenylbutanoic acid + CoA + H+  (cytosol)

45. R 3 Hydroxyacid Acyl CoA Synthetase  Phenyl C40 (ACSPHACP40)
   3 Hydroxyphenylbutanoic acid + ATP + CoA → 3 Hydroxyphenylbutanoyl CoA + AMP + Diphosphate  (cytosol)
   Genes: k141_45_73

46. R  Hydroxyacyl CoANADP oxidoreductase (RHACOARP50)
   3 Oxophenylpentanoyl CoA + H+ + NADPH ⇌ 3 Hydroxyphenylpentanoyl CoA + NADP+  (cytosol)
   Genes: k141_46_34

47. R hydroxy phenyl acyl CoA thioesterase  Phenyl C50 (RHACOAEP50)
   3 Hydroxyphenylpentanoyl CoA + H2O → 3 Hydroxy 5 phenylpentanoic acic + CoA + H+  (cytosol)

48. R 3 Hydroxyacid Acyl CoA Synthetase  Phenyl C50 (ACSPHACP50)
   3 Hydroxy 5 phenylpentanoic acic + ATP + CoA → 3 Hydroxyphenylpentanoyl CoA + AMP + Diphosphate  (cytosol)
   Genes: k141_45_73

49. R  Hydroxyacyl CoANADP oxidoreductase (RHACOARP60)
   3 Oxophenylhexanoyl CoA + H+ + NADPH ⇌ 3 Hydroxyphenylhexanoyl CoA + NADP+  (cytosol)
   Genes: k141_46_34

50. R hydroxy phenyl acyl CoA thioesterase  Phenyl C60 (RHACOAEP60)
   3 Hydroxyphenylhexanoyl CoA + H2O → 3 Hydroxy 6 phenylhexanoic acid + CoA + H+  (cytosol)

51. R 3 Hydroxyacid Acyl CoA Synthetase  Phenyl C60 (ACSPHACP60)
   3 Hydroxy 6 phenylhexanoic acid + ATP + CoA → 3 Hydroxyphenylhexanoyl CoA + AMP + Diphosphate  (cytosol)
   Genes: k141_45_73

52. R  Hydroxyacyl CoANADP oxidoreductase (RHACOARP70)
   3 Oxophenylheptanoyl CoA + H+ + NADPH ⇌ 3 Hydroxyphenylheptanoyl CoA + NADP+  (cytosol)
   Genes: k141_46_34

53. R hydroxy phenyl acyl CoA thioesterase  Phenyl C70 (RHACOAEP70)
   3 Hydroxyphenylheptanoyl CoA + H2O → 3 Hydroxy 7 phenylheptanoic acid + CoA + H+  (cytosol)

54. R 3 Hydroxyacid Acyl CoA Synthetase  Phenyl C70 (ACSPHACP70)
   3 Hydroxy 7 phenylheptanoic acid + ATP + CoA → 3 Hydroxyphenylheptanoyl CoA + AMP + Diphosphate  (cytosol)
   Genes: k141_45_73

55. R  Hydroxyacyl CoANADP oxidoreductase (RHACOARP80)
   3 Oxophenyloctanoyl CoA + H+ + NADPH ⇌ 3 Hydroxyphenyloctanoyl CoA + NADP+  (cytosol)
   Genes: k141_46_34

56. R hydroxy phenyl acyl CoA thioesterase  Phenyl C80 (RHACOAEP80)
   3 Hydroxyphenyloctanoyl CoA + H2O → 3 Hydroxy 8 phenyloctanoic acid + CoA + H+  (cytosol)

57. R 3 Hydroxyacid Acyl CoA Synthetase  Phenyl C80 (ACSPHACP80)
   3 Hydroxy 8 phenyloctanoic acid + ATP + CoA → 3 Hydroxyphenyloctanoyl CoA + AMP + Diphosphate  (cytosol)
   Genes: k141_45_73

58. R  Hydroxyacyl CoANADP oxidoreductase (RHACOARP90)
   3 Oxophenylnonanoyl CoA + H+ + NADPH ⇌ 3 Hydroxyphenylnonanoyl CoA + NADP+  (cytosol)
   Genes: k141_46_34

59. R hydroxy phenyl acyl CoA thioesterase  Phenyl C90 (RHACOAEP90)
   3 Hydroxyphenylnonanoyl CoA + H2O → 3 Hydroxy 9 phenylnonanoic acid + CoA + H+  (cytosol)

60. R 3 Hydroxyacid Acyl CoA Synthetase  Phenyl C90 (ACSPHACP90)
   3 Hydroxy 9 phenylnonanoic acid + ATP + CoA → 3 Hydroxyphenylnonanoyl CoA + AMP + Diphosphate  (cytosol)
   Genes: k141_45_73

61. R  Hydroxyacyl CoANADP oxidoreductase (RHACOART60)
   3 Oxo 6 acetylthiohexanoyl CoA + H+ + NADPH ⇌ 3 Hydroxy 6 acetylthiohexanoyl CoA + NADP+  (cytosol)
   Genes: k141_46_34

62. R hydroxy acetylthio acyl CoA thioesterase  Acetylthio C60 (RHACOAET60)
   3 Hydroxy 6 acetylthiohexanoyl CoA + H2O → 3 Hydroxy 6acetylthiohexanoic acid + CoA + H+  (cytosol)

63. R 3 Hydroxyacid Acyl CoA Synthetase  Acetylthio C60 (ACSPHACT60)
   3 Hydroxy 6acetylthiohexanoic acid + ATP + CoA → 3 Hydroxy 6 acetylthiohexanoyl CoA + AMP + Diphosphate  (cytosol)
   Genes: k141_45_73

64. R 3 Hydroxyacid Acyl CoA Synthetase  C101 (ACSPHAC101)
   3 Hydroxy 4Z decenic acid + ATP + CoA → 3 Hydroxy 4Z decenoyl CoA + AMP + Diphosphate  (cytosol)
   Genes: k141_28_33 or k141_45_73

65. R hydroxy phenyl acyl CoA thioesterase  C101 (RHACOAEP101)
   3 Hydroxy 4Z decenoyl CoA + H2O → 3 Hydroxy 4Z decenic acid + CoA + H+  (cytosol)

66. R 3 Hydroxyacid Acyl CoA Synthetase  C160 (ACSPHAC160)
   3 Hydroxyhexadecanoic acid + ATP + CoA → 3 Hydroxyhexadecanoyl CoA + AMP + Diphosphate  (cytosol)
   Genes: k141_28_33 or k141_45_73

67. R hydroxy acyl CoA thioesterase  C160 (RHACOAE160)
   3 Hydroxyhexadecanoyl CoA + H2O → 3 Hydroxyhexadecanoic acid + CoA + H+  (cytosol)

68. R 3 Hydroxyacid Acyl CoA Synthetase  C50 (ACSPHAC50)
   3 Hydroxypentanoic acid + ATP + CoA → 3 Hydroxpypentoyl CoA + AMP + Diphosphate  (cytosol)
   Genes: k141_28_33 or k141_45_73

69. 3 hydroxyacyl Coa dehydratase   3R  3 hydroxypentanoyl CoA (RECOAH8)
   3 Hydroxpypentoyl CoA ⇌ H2O + Pent-2-enoyl-CoA  (cytosol)

70. R hydroxy acyl CoA thioesterase  C50 (RHACOAE50)
   3 Hydroxpypentoyl CoA + H2O → 3 Hydroxypentanoic acid + CoA + H+  (cytosol)

71. R 3 Hydroxyacid Acyl CoA Synthetase  Acetylthio C40 (ACSPHACT40)
   3 Hydroxy 4 acetylthiobutanoic acid + ATP + CoA → 3 Hydroxy 4 acetylthiobutanyl CoA + AMP + Diphosphate  (cytosol)
   Genes: k141_45_73

72. R hydroxy acetylthio acyl CoA thioesterase  Acetylthio C40 (RHACOAET40)
   3 Hydroxy 4 acetylthiobutanyl CoA + H2O → 3 Hydroxy 4 acetylthiobutanoic acid + CoA + H+  (cytosol)